Butanoate metabolism in Odoribacter splanchnicus
Subsystem of Odoribacter_splanchnicus_1651_6_DSM_20712 (TobyL98/RP2_gutFBA), a genome-scale metabolic model of Odoribacter splanchnicus. It holds 14 reactions and 10 genes.

- NAD+ + 4-Hydroxybutanoate <-> H+ + NADH + Succinic semialdehyde in the cytosol. 4-Hydroxybutanoate:NAD+ oxidoreductase, encoded by 709991.5.peg.2193.
- H2O + NAD+ + Succinic semialdehyde <-> 2 H+ + NADH + Succinate in the cytosol. succinate-semialdehyde dehydrogenase (NAD), reversible, no gene assigned.
- NADP+ + H2O + Succinic semialdehyde <-> 2 H+ + NADPH + Succinate in the cytosol. succinate-semialdehyde dehydrogenase (NADP), reversible, no gene assigned.
- 3-keto-5-aminohexanoate + Acetyl-CoA -> L-3-Aminobutyryl-CoA + acetoacetate in the cytosol. 3-keto-5-aminohexanoate cleavage enzyme, no gene assigned.
- acetoacetate + Butanoyl-CoA <-> Acetoacetyl-CoA + butyrate in the cytosol. butyrate---acetoacetate CoA-transferase, encoded by 709991.5.peg.3379 or 709991.5.peg.3388.
- H+ + NADPH + Acetoacetyl-CoA <-> NADP+ + (S)-3-hydroxybutanoyl-CoA(4-) in the cytosol. acetoacetyl-CoA reductase, encoded by 709991.5.peg.3394.
- ATP + butyrate <-> ADP + Butanoyl phosphate in the cytosol. Butyrate kinase, reversible (EC 2.7.2.7), encoded by 709991.5.peg.711.
- phosphate + Butanoyl-CoA <-> CoA + Butanoyl phosphate in the cytosol. Phosphate butyryltransferase (EC 2.3.1.19), encoded by 709991.5.peg.652.
- Acetyl-CoA + 4-Hydroxybutanoate <-> 4-Hydroxybutyryl-CoA + acetate in the cytosol. acetyl-CoA: 4-hydroxybutanoate CoA transferase, encoded by 709991.5.peg.2194.
- 4-Hydroxybutyryl-CoA <-> H2O + 3-Butenoyl-CoA in the cytosol. 3-hydroxybutyryl-CoA dehydratase, encoded by 709991.5.peg.2196.
- 3-Butenoyl-CoA <-> crotonoyl-CoA(4-) in the cytosol. Vinylacetyl-CoA delta3-delta2-isomerase, encoded by 709991.5.peg.2196.
- H+ + NADH + crotonoyl-CoA(4-) -> NAD+ + Butanoyl-CoA in the cytosol. acyl-CoA dehydrogenase (butanoyl-CoA), encoded by 709991.5.peg.2187 or 709991.5.peg.3390.
- 2 H+ + 2 NADH + crotonoyl-CoA(4-) + Oxidized ferredoxin <-> 2 NAD+ + Butanoyl-CoA + Reduced ferredoxin in the cytosol. Conversion of crotonoyl-CoA to butyryl-CoA by Bcd-Etf complex, no gene assigned.
- NAD+ [cytosol] + Reduced ferredoxin [cytosol] <-> NADH [cytosol] + H+ [extracellular space] + Oxidized ferredoxin [cytosol]. Ferredoxin:NAD oxidoreductase, generating a proton motive force, no gene assigned.

Genes: 709991.5.peg.2196, 709991.5.peg.2193, 709991.5.peg.2194, 709991.5.peg.2187, 709991.5.peg.3390, 709991.5.peg.3379, 709991.5.peg.3388, 709991.5.peg.711, 709991.5.peg.652, 709991.5.peg.3394